One subsystem of AGORA2 Acinetobacter baumannii ABNIH18, a genome-scale metabolic model of Acinetobacter baumannii ABNIH18, version 2.01: 13 reactions and 14 genes.

reaction | equation | compartment | EC | gene rule | PMID
5aizc decarboxylase | 5-amino-1-(5-phospho-D-ribosyl)imidazole-4-carboxylate + H+ → 5-amino-1-(5-phospho-D-ribosyl)imidazole + CO2 | cytosol | 4.1.1.21 | (ABNIH18_RS33265 and ABNIH18_RS33270) or ABNIH18_RS33270 or ABNIH18_RS33265 | -
Adenosine Deaminase | Adenosine + H2O + H+ → Inosine + Ammonium | cytosol | 3.5.4.4 | ABNIH18_RS30020 or ABNIH18_RS28605 | -
Purine-Nucleoside Phosphorylase (Inosine) | Inosine + phosphate ⇌ Hypoxanthine + alpha-D-Ribose 1-phosphate | cytosol | 2.4.2.1, 2.4.2.15 | ABNIH18_RS30540 | -
Purine-Nucleoside Phosphorylase (Deoxyinosine) | Deoxyinosine + phosphate ⇌ 2-Deoxy-D-ribose 1-phosphate + Hypoxanthine | cytosol | 2.4.2.1, 2.4.2.4 | ABNIH18_RS30540 | -
Purine-Nucleoside Phosphorylase (Deoxyadenosine) | 2-deoxyadenosine + phosphate ⇌ 2-Deoxy-D-ribose 1-phosphate + Adenine | cytosol | 2.4.2.1 | ABNIH18_RS30540 | -
Purine-Nucleoside Phosphorylase (Deoxyguanosine) | Deoxyguanosine + phosphate ⇌ 2-Deoxy-D-ribose 1-phosphate + Guanine | cytosol | 2.4.2.1, 2.4.2.4 | ABNIH18_RS30540 | -
Guanine Deaminase | Guanine + H2O + H+ → Ammonium + Xanthine | cytosol | 3.5.4.3 | ABNIH18_RS39670 or ABNIH18_RS0120325 | -
xanthine phosphoribosyltransferase | 5-Phospho-alpha-D-ribose 1-diphosphate + Xanthine → Diphosphate + Xanthosine 5-phosphate | cytosol | 2.4.2.22, 2.4.2.8 | ABNIH18_RS33215 or ABNIH18_RS35245 | -
Xanthine:NAD+ Oxidoreductase | H2O + NAD+ + Xanthine → H+ + NADH + Urate | cytosol | 1.17.1.4 | ABNIH18_RS33835 and ABNIH18_RS33840 and ABNIH18_RS33835 | -
Purine-Nucleoside Phosphorylase (Guanosine) | Guanosine + phosphate ⇌ Guanine + alpha-D-Ribose 1-phosphate | cytosol | 2.4.2.1, 2.4.2.15 | ABNIH18_RS30540 | -
Allantoate amidinohydrolase | allantoate + H2O ⇌ (-)-Ureidoglycolate + Urea | cytosol | 3.5.3.4 | ABNIH18_RS26415 | -
(S)(+)-Allantoin racemase | Allantoin ⇌ (R)-Allantoin | cytosol | - | ABNIH18_RS34020 | -
5-Nucleotidase (IMP) | H2O + IMP → Inosine + phosphate | cytosol | 3.1.3.5, 3.1.3.99 | ABNIH18_RS37670 | -

Genes: ABNIH18_RS33265, ABNIH18_RS33270, ABNIH18_RS30020, ABNIH18_RS28605, ABNIH18_RS26415, ABNIH18_RS34020, ABNIH18_RS39670, ABNIH18_RS0120325, ABNIH18_RS37670, ABNIH18_RS30540, ABNIH18_RS33215, ABNIH18_RS35245, ABNIH18_RS33835, ABNIH18_RS33840

Subsystem: Purine catabolism